A KEGG organism pathway
Organism: Aeromonas hydrophila subsp. hydrophila ATCC 7966 (Prokaryotes > Bacteria > other Gammaproteobacteria > Aeromonas)
The steps and any description are KEGG's general ones. This genome's genes are matched to them by orthology.

Reaction sequence 1:
(1) D-Glucose 1-phosphate => dTDP-glucose. dTTP + D-Glucose 1-phosphate <=> Diphosphate + dTDP-glucose (R02328, EC 2.7.7.24). Catalysed by glucose-1-phosphate thymidylyltransferase: rfbA (AHA_2906).
(2) dTDP-glucose => dTDP-4-oxo-6-deoxy-D-glucose. dTDP-glucose <=> dTDP-4-oxo-6-deoxy-D-glucose + H2O (R06513, EC 4.2.1.46). Catalysed by dTDP-glucose 4,6-dehydratase: rfbB (AHA_2908).
(3) dTDP-4-oxo-6-deoxy-D-glucose <=> dTDP-4-dehydro-beta-L-rhamnose (R06514, EC 5.1.3.13). Catalysed by dTDP-4-dehydrorhamnose 3,5-epimerase: rfbC-1 (AHA_2905), rfbC-2 (AHA_4164).
(4) dTDP-4-dehydro-beta-L-rhamnose => dTDP-L-rhamnose. dTDP-L-rhamnose + NADP+ <=> dTDP-4-dehydro-beta-L-rhamnose + NADPH + H+ (R02777, EC 1.1.1.133). Catalysed by dTDP-4-dehydrorhamnose reductase: rfbD (AHA_2907).

Reaction sequence 2:
(1) D-Fructose 6-phosphate => D-Mannose 6-phosphate. D-Mannose 6-phosphate <=> D-Fructose 6-phosphate (R00772, EC 5.3.1.8). Catalysed by mannose-6-phosphate isomerase: manA (AHA_1434); mannose-1-phosphate guanylyltransferase / mannose-6-phosphate isomerase: AHA_2904.
(2) D-Mannose 6-phosphate <=> D-Mannose 1-phosphate (R01818, EC 5.4.2.8). Catalysed by phosphomannomutase: AHA_2903.
(3) D-Mannose 1-phosphate <=> GDP-mannose. GTP + D-Mannose 1-phosphate <=> Diphosphate + GDP-mannose (R00885, EC 2.7.7.13). Catalysed by mannose-1-phosphate guanylyltransferase / mannose-6-phosphate isomerase: AHA_2904.
(4) GDP-mannose => GDP-4-dehydro-6-deoxy-D-mannose. GDP-mannose <=> GDP-4-dehydro-6-deoxy-D-mannose + H2O (R00888, EC 4.2.1.47). Catalysed by GDPmannose 4,6-dehydratase: gmd (AHA_2902).
(5) GDP-4-dehydro-6-deoxy-D-mannose => GDP-4-amino-4,6-dideoxy-alpha-D-mannose. GDP-4-amino-4,6-dideoxy-alpha-D-mannose + 2-Oxoglutarate <=> GDP-4-dehydro-6-deoxy-D-mannose + L-Glutamate (R10460, EC 2.6.1.102). Catalysed by perosamine synthetase: AHA_2901, AHA_4162.

Reaction sequence 3 (genes listed for only part of it):
(1) UDP-N-acetyl-alpha-D-glucosamine => UDP-2-acetamido-2,6-dideoxy-beta-L-arabino-hexos-4-ulose. UDP-N-acetyl-alpha-D-glucosamine <=> UDP-2-acetamido-2,6-dideoxy-beta-L-arabino-hexos-4-ulose + H2O (R09697, EC 4.2.1.115). Catalysed by UDP-N-acetylglucosamine 4,6-dehydratase: AHA_4150.
(2) UDP-2-acetamido-2,6-dideoxy-beta-L-arabino-hexos-4-ulose => UDP-4-amino-4,6-dideoxy-N-acetyl-beta-L-altrosamine. Reaction R09825. No gene is listed for this step.
(3) UDP-4-amino-4,6-dideoxy-N-acetyl-beta-L-altrosamine => UDP-2,4-bis(acetamido)-2,4,6-trideoxy-beta-L-altropyranose. Reaction R09842. No gene is listed for this step.
(4) UDP-2,4-bis(acetamido)-2,4,6-trideoxy-beta-L-altropyranose => 2,4-Bis(acetamido)-2,4,6-trideoxy-beta-L-altropyranose. UDP-2,4-bis(acetamido)-2,4,6-trideoxy-beta-L-altropyranose + H2O <=> 2,4-Bis(acetamido)-2,4,6-trideoxy-beta-L-altropyranose + UDP (R09834, EC 3.6.1.57). Catalysed by UDP-2,4-diacetamido-2,4,6-trideoxy-beta-L-altropyranose hydrolase: AHA_4179.
(5) 2,4-Bis(acetamido)-2,4,6-trideoxy-beta-L-altropyranose => Pseudaminic acid. Reaction R09841. No gene is listed for this step.
(6) Pseudaminic acid => CMP-pseudaminic acid. Pseudaminic acid + CTP <=> CMP-pseudaminic acid + Diphosphate (R09843, EC 2.7.7.81). Catalysed by pseudaminic acid cytidylyltransferase: AHA_4178.

Reaction sequence 4 (genes listed for only part of it):
(1) D-Glucose 1-phosphate <=> CDP-glucose. CTP + D-Glucose 1-phosphate <=> Diphosphate + CDP-glucose (R00956, EC 2.7.7.33). Catalysed by glucose-1-phosphate cytidylyltransferase: rfbF (AHA_4166).
(2) CDP-glucose => CDP-4-dehydro-6-deoxy-D-glucose. CDP-glucose <=> CDP-4-dehydro-6-deoxy-D-glucose + H2O (R02426, EC 4.2.1.45). Catalysed by CDP-glucose 4,6-dehydratase: rfbG (AHA_4165).
(3) CDP-4-dehydro-6-deoxy-D-glucose => CDP-4-dehydro-3,6-dideoxy-D-glucose. Reaction R03391 or R03392. No gene is listed for this step.
(4) CDP-4-dehydro-3,6-dideoxy-D-glucose => CDP-abequose. Reaction R08711. No gene is listed for this step.

Further reactions:
* UDP-N-acetyl-alpha-D-glucosamine => UDP-2-acetamido-4-dehydro-2,6-dideoxyglucose. UDP-N-acetyl-alpha-D-glucosamine <=> UDP-2-acetamido-4-dehydro-2,6-dideoxyglucose + H2O (R10266, EC 4.2.1.135). Catalysed by UDP-N-acetylglucosamine 4,6-dehydratase: AHA_2891.
* UDP-glucose => UDP-glucuronate. UDP-glucose + H2O + 2 NAD+ <=> UDP-glucuronate + 2 NADH + 2 H+ (R00286, EC 1.1.1.22). Catalysed by UDPglucose 6-dehydrogenase: AHA_0993, AHA_2880.
* UDP-N-acetyl-alpha-D-glucosamine => UDP-N-acetyl-2-amino-2-deoxy-D-glucuronate. UDP-N-acetyl-alpha-D-glucosamine + 2 NAD+ + H2O <=> UDP-N-acetyl-2-amino-2-deoxy-D-glucuronate + 2 NADH + 2 H+ (R00421, EC 1.1.1.136). Catalysed by UDP-N-acetyl-D-glucosamine dehydrogenase: AHA_4168.
* D-Glucose 1-phosphate <=> UDP-glucose. UTP + D-Glucose 1-phosphate <=> Diphosphate + UDP-glucose (R00289, EC 2.7.7.9). Catalysed by UTP--glucose-1-phosphate uridylyltransferase: galU (AHA_3499).
* N-Acetyl-alpha-D-glucosamine 1-phosphate => UDP-N-acetyl-alpha-D-glucosamine. UTP + N-Acetyl-alpha-D-glucosamine 1-phosphate <=> Diphosphate + UDP-N-acetyl-alpha-D-glucosamine (R00416, EC 2.7.7.23). Catalysed by bifunctional UDP-N-acetylglucosamine pyrophosphorylase / glucosamine-1-phosphate N-acetyltransferase: glmU (AHA_4260).

Other genes on the map:
* galE-1 (AHA_1113): UDP-glucose 4-epimerase [K01784; EC 5.1.3.2]
* galE-2 (AHA_4103): UDP-glucose 4-epimerase [K01784; EC 5.1.3.2]
* AHA_2881: nucleotide sugar epimerase [K08679; EC 5.1.3.6]
* AHA_0962: putative nucleotide sugar epimerase [K08679; EC 5.1.3.6]

Name of this pathway: O-Antigen nucleotide sugar biosynthesis - Aeromonas hydrophila subsp. hydrophila ATCC 7966
KEGG pathway aha00541
Class: Metabolism > Glycan biosynthesis and metabolism

Modules complete in this genome:
* CMP-KDO biosynthesis, ribulose-5P => CMP-KDO (M00063)
* ADP-LDmanHep biosynthesis, sedoheptulose-7P => ADP-LDmanHep (M00064)
* Und-P-alpha-L-Ara4N biosynthesis, UDP-Glc => UDP-L-Ara4FN => Und-P-alpha-L-Ara4N (M00761)
* dTDP-L-Rha biosynthesis, Glc-1P => dTDP-L-Rha (M00793)
* GDP-D-Rha4N biosynthesis, Fru-6P => GDP-D-Rha4N (M01006)
* UDP-QuiNAc biosynthesis, UDP-GlcNAc => UDP-QuiNAc (M01009)
